Pathway: Amino sugar and nucleotide sugar metabolism - Gordonia sp. 135
KEGG pathway god00520
Organism: Gordonia sp. 135 (Prokaryotes > Bacteria > Actinomycetota > Gordonia)
Genes are placed on KEGG's reference pathway by orthology. The organism may not use every step.
Only part of this genome's gene assignments is listed here.
Class: Metabolism > Glycan biosynthesis and metabolism

[UDP-MurNAc biosynthesis, Fru-6P => UDP-MurNAc (module M00995, complete in this genome)]
1) D-Fructose 6-phosphate => D-Glucosamine 6-phosphate. L-Glutamine + D-Fructose 6-phosphate <=> L-Glutamate + D-Glucosamine 6-phosphate (R00768, EC 2.6.1.16). Catalysed by glutamine---fructose-6-phosphate transaminase (isomerizing): glmS (GKZ92_07985).
2) D-Glucosamine 6-phosphate <=> alpha-D-Glucosamine 1-phosphate. alpha-D-Glucosamine 1-phosphate <=> D-Glucosamine 6-phosphate (R02060, EC 5.4.2.10). Catalysed by phosphoglucosamine mutase: GKZ92_07890.
3) alpha-D-Glucosamine 1-phosphate => N-Acetyl-alpha-D-glucosamine 1-phosphate. Acetyl-CoA + alpha-D-Glucosamine 1-phosphate <=> CoA + N-Acetyl-alpha-D-glucosamine 1-phosphate (R05332, EC 2.3.1.157). Catalysed by bifunctional UDP-N-acetylglucosamine pyrophosphorylase / glucosamine-1-phosphate N-acetyltransferase: glmU (GKZ92_07290).
4) N-Acetyl-alpha-D-glucosamine 1-phosphate => UDP-N-acetyl-alpha-D-glucosamine. UTP + N-Acetyl-alpha-D-glucosamine 1-phosphate <=> Diphosphate + UDP-N-acetyl-alpha-D-glucosamine (R00416, EC 2.7.7.23). Catalysed by bifunctional UDP-N-acetylglucosamine pyrophosphorylase / glucosamine-1-phosphate N-acetyltransferase: glmU.
5) UDP-N-acetyl-alpha-D-glucosamine => UDP-N-acetyl-3-(1-carboxyvinyl)-D-glucosamine. Phosphoenolpyruvate + UDP-N-acetyl-alpha-D-glucosamine <=> UDP-N-acetyl-3-(1-carboxyvinyl)-D-glucosamine + Orthophosphate (R00660, EC 2.5.1.7). Catalysed by UDP-N-acetylglucosamine 1-carboxyvinyltransferase: murA (GKZ92_09035).
6) UDP-N-acetyl-3-(1-carboxyvinyl)-D-glucosamine => UDP-N-acetylmuramate. UDP-N-acetylmuramate + NAD+ <=> UDP-N-acetyl-3-(1-carboxyvinyl)-D-glucosamine + NADH + H+ (R03191, EC 1.3.1.98). Catalysed by UDP-N-acetylmuramate dehydrogenase: GKZ92_03375. Alternatively: UDP-N-acetylmuramate + NADP+ <=> UDP-N-acetyl-3-(1-carboxyvinyl)-D-glucosamine + NADPH + H+ (R03192, EC 1.3.1.98). Catalysed by UDP-N-acetylmuramate dehydrogenase: GKZ92_03375.

[UDP-Glc biosynthesis, Glc => UDP-Glc (module M00549, complete in this genome)]
1) alpha-D-Glucose => alpha-D-Glucose 6-phosphate. ATP + alpha-D-Glucose <=> ADP + alpha-D-Glucose 6-phosphate (R01786, EC 2.7.1.2). Catalysed by glucokinase: GKZ92_14600. Alternatively: Polyphosphate + alpha-D-Glucose <=> Polyphosphate + alpha-D-Glucose 6-phosphate (R02189, EC 2.7.1.63). Catalysed by polyphosphate glucokinase: GKZ92_12980.
2) alpha-D-Glucose 6-phosphate <=> D-Glucose 1-phosphate. D-Glucose 1-phosphate <=> alpha-D-Glucose 6-phosphate (R00959, EC 5.4.2.2). Catalysed by phosphoglucomutase: GKZ92_16850.
3) D-Glucose 1-phosphate <=> UDP-glucose. UTP + D-Glucose 1-phosphate <=> Diphosphate + UDP-glucose (R00289, EC 2.7.7.9). Catalysed by UTP--glucose-1-phosphate uridylyltransferase: GKZ92_06850.

[GDP-Man biosynthesis, Fru-6P => GDP-Man (module M01000, complete in this genome)]
1) D-Fructose 6-phosphate <=> D-Mannose 6-phosphate. D-Mannose 6-phosphate <=> D-Fructose 6-phosphate (R00772, EC 5.3.1.8). Catalysed by mannose-6-phosphate isomerase: manA (GKZ92_16045).
2) D-Mannose 6-phosphate <=> D-Mannose 1-phosphate (R01818, EC 5.4.2.8). Catalysed by phosphomannomutase: GKZ92_11615.
3) D-Mannose 1-phosphate <=> GDP-mannose. GTP + D-Mannose 1-phosphate <=> Diphosphate + GDP-mannose (R00885, EC 2.7.7.13). Catalysed by mannose-1-phosphate guanylyltransferase: GKZ92_08695.

[UDP-Galf biosynthesis, UDP-Glc => UDP-Galf (module M01004, complete in this genome)]
1) UDP-glucose <=> UDP-alpha-D-galactose (R00291, EC 5.1.3.2). Catalysed by UDP-glucose 4-epimerase: galE (GKZ92_02595), GKZ92_04405.
2) UDP-alpha-D-galactose <=> UDP-alpha-D-galactofuranose (R00505, EC 5.4.99.9). Catalysed by UDP-galactopyranose mutase: glf (GKZ92_01235).

[Further reactions]
* UDP-glucose => UDP-glucuronate. UDP-glucose + H2O + 2 NAD+ <=> UDP-glucuronate + 2 NADH + 2 H+ (R00286, EC 1.1.1.22). Catalysed by UDPglucose 6-dehydrogenase: GKZ92_05375, GKZ92_20670.
* Chitobiose => N-Acetyl-D-glucosamine. Chitobiose + H2O <=> 2 N-Acetyl-D-glucosamine (R00022, EC 3.2.1.52). Catalysed by beta-N-acetylhexosaminidase: GKZ92_21025.
* alpha-D-Glucose 6-phosphate <=> beta-D-Fructose 6-phosphate (R02740, EC 5.3.1.9). Catalysed by glucose-6-phosphate isomerase: GKZ92_06455.
* alpha-D-Glucose 6-phosphate <=> D-Fructose 6-phosphate (R13199, EC 5.3.1.9). Catalysed by glucose-6-phosphate isomerase: GKZ92_06455.
* D-Glucose 1-phosphate <=> ADP-glucose. ATP + D-Glucose 1-phosphate <=> Diphosphate + ADP-glucose (R00948, EC 2.7.7.27). Catalysed by glucose-1-phosphate adenylyltransferase: GKZ92_11620, glgC (GKZ92_16085).
* D-Glucose 1-phosphate => dTDP-glucose. dTTP + D-Glucose 1-phosphate <=> Diphosphate + dTDP-glucose (R02328, EC 2.7.7.24). Catalysed by glucose-1-phosphate thymidylyltransferase: rfbA (GKZ92_02605).
* UDP-L-arabinose <=> UDP-L-arabinofuranose (R09009, EC 5.4.99.9). Catalysed by UDP-galactopyranose mutase: glf.
* D-Fructose => D-Fructose 6-phosphate. ATP + D-Fructose <=> ADP + D-Fructose 6-phosphate (R00760, EC 2.7.1.4). Catalysed by fructokinase: GKZ92_06090.

[Modules complete in this genome]
* UDP-Glc biosynthesis, Glc => UDP-Glc (M00549)
* UDP-GlcNAc biosynthesis, prokaryotes, Fru-6P => UDP-GlcNAc (M00909)
* UDP-MurNAc biosynthesis, Fru-6P => UDP-MurNAc (M00995)
* UDP-Galf biosynthesis, UDP-Glc => UDP-Galf (M01004)
* GDP-Man biosynthesis, Fru-6P => GDP-Man (M01000)
